One subsystem of AGORA2 Enterococcus faecalis A 2 1, a genome-scale metabolic model of Enterococcus faecalis A 2 1, version 2.01: 10 reactions and 10 genes.

1. 1,4-beta-D-Glucan glucohydrolase, EC 3.2.1.21
   cellobiose + H2O → 2 D-glucose  (cytosol)
   Genes: WUC_RS08415 or WUC_RS09585 or WUC_RS09560 or WUC_RS11050
   MetaNetX MNXR6106

2. beta-glucosidase (methyl-alpha-D-glucoside), EC 3.2.1.21
   H2O + alpha-Methyl-D-glucoside ⇌ D-glucose + methanol  (cytosol)
   Genes: WUC_RS08415 or WUC_RS09585 or WUC_RS11050 or WUC_RS09560
   MetaNetX MNXR94312

3. beta-glucosidase, EC 3.2.1.21
   H2O + beta-Methylglucoside ⇌ D-glucose + methanol  (cytosol)
   Genes: WUC_RS11050 or WUC_RS09560 or WUC_RS09585 or WUC_RS08415
   MetaNetX MNXR94313

4. Maltose phosphorylase, EC 2.4.1.8
   Maltose + phosphate ⇌ beta D-Glucose 1-phosphate + D-glucose  (cytosol)
   Genes: WUC_RS07795 and unknown gene
   MetaNetX MNXR93724

5. alpha,alpha-Trehalose:orthophosphate beta-D-glucosyltransferase, EC 2.4.1.64
   phosphate + Trehalose ⇌ beta D-Glucose 1-phosphate + D-glucose  (cytosol)
   Genes: WUC_RS07795 and unknown gene
   MetaNetX MNXR93767

6. beta-fructofuranosidase, EC 3.2.1.26
   H2O + Sucrose 6-phosphate → D-Fructose + D-Glucose 6-phosphate  (cytosol)
   MetaNetX MNXR82862

7. trehalose 6-phosphate:phosphate b-D-glucosyltransferase, EC 2.4.1.216
   phosphate + alpha,alpha-Trehalose 6-phosphate ⇌ D-Glucose 1-phosphate + D-Glucose 6-phosphate  (cytosol)
   Genes: WUC_RS17625
   MetaNetX MNXR70913

8. Alpha-Glucosidase, EC 3.2.1.20
   H2O + Maltose → 2 D-glucose  (cytosol)
   Genes: WUC_RS10115
   KEGG R00028; MetaNetX MNXR101350

9. maltose-6-phosphate hydrolase, EC 3.2.1.122
   H2O + Maltose 6-phosphate → D-Glucose 6-phosphate + D-glucose  (cytosol)
   MetaNetX MNXR93691

10. maltose O-acetyltransferase, EC 2.3.1.79
   Acetyl-CoA + Maltose ⇌ Acetyl-maltose + CoA  (cytosol)
   Genes: WUC_RS04815 or WUC_RS08730 or WUC_RS16670
   MetaNetX MNXR3392

Genes: WUC_RS08415, WUC_RS09585, WUC_RS09560, WUC_RS11050, WUC_RS10115, WUC_RS04815, WUC_RS08730, WUC_RS16670, WUC_RS07795, WUC_RS17625

Subsystem: Starch and sucrose metabolism